Arnold2014_fum2_Cntl_Loopless_tpt2 (HAHerrmann/FluxSamplingCol0Fum2): oxidative phosphorylation
Organism: Arabidopsis thaliana
4 reactions and 66 genes.

- Ubiquinone [mitochondrion] + 5 H+, proton [mitochondrion] + NADH [mitochondrion] => NAD+ [mitochondrion] + 4 H+, proton [intermembraneSpace] + Ubiquinol [mitochondrion]. NADH dehydrogenase (Q) (EC 1.6.5.3), encoded by (ATMG01275 or ATMG01120 or ATMG00516) and (ATMG00285 or ATMG01320) and ATMG00990 and (nad4 or nad4L) and (ATMG00513 or ATMG00665 or ATMG00060) and nad6 and nad7 and ATMG00070 and EMB1467 and AT5G11770 (AT1G79010 or AT1G16700) and CI51 and AT4G02580.
- 4 H+, proton [intermembraneSpace] + ADP [mitochondrion] + Orthophosphate [mitochondrion] <=> H2O, water [mitochondrion] + 3 H+, proton [mitochondrion] + ATP [mitochondrion]. ATP synthase (EC 3.6.3.14), encoded by 3*(atp1) and 3*(AT5G08670 or AT5G08690 or AT5G08680) and ATP3 and (ATP5 or AT5G47030) and AT1G51650 and (ATMG00410 or ATMG01170) and 2*(ATMG00640 or ATMG00480) and 12*(ATMG01080 or AT2G07671) and ATPQ.
- Ubiquinol [mitochondrion] + 2 H+, proton [mitochondrion] + 2 Oxidized cytochrome c [mitochondrion] => 4 H+, proton [intermembraneSpace] + Ubiquinone [mitochondrion] + 2 Reduced cytochrome c [mitochondrion]. Cytc reductase (EC 1.10.2.2), encoded by (AT1G51980 or MPPalpha) and MPPBETA and (AT2G07727 or ATMG00220) and (AT3G27240 or AT5G40810) and (AT5G13440 or AT5G13430) and (AT2G01090 or AT1G15120) and (AT4G32470 or AT5G25450) and (AT3G10860 or AT5G05370) and AT3G52730.
- O2, oxygen [mitochondrion] + 4 Reduced cytochrome c [mitochondrion] + 8 H+, proton [mitochondrion] => 4 H+, proton [intermembraneSpace] + 4 Oxidized cytochrome c [mitochondrion] + 2 H2O, water [mitochondrion]. Cytc oxidase (EC 1.9.3.1), encoded by cox1 and cox2 and ATMG00730 and (AT3G15640 or AT1G80230) and (AT2G47380 or AT3G62400 or AT5G61310) and AT4G37380 and (COX6B or AT5G57815 or AT4G28060).